Pentose and glucuronate interconversions in Lactobacillus acidophilus DSM 20079 = JCM 1132 = NBRC 13951 = CIP 76.13
Subsystem of Lactobacillus acidophilus CIP 76.13 (Tjmoutinho/Lactobacillus), a genome-scale metabolic model of Lactobacillus acidophilus DSM 20079 = JCM 1132 = NBRC 13951 = CIP 76.13. It holds 7 reactions and 8 genes.
The model file names no subsystems; reactions are grouped by the subsystem or pathway that their identifiers have in BiGG, VMH, KEGG or MetaCyc, so a group may be only a fragment of its pathway.

1. D-xylose aldose-ketose-isomerase, EC 5.3.1.5
   Xylose ⇌ D-Lyxulose  (cytosol)
   Genes: 1226675_._3_._peg_._1031

2. UTP:alpha-D-glucose-1-phosphate uridylyltransferase, EC 2.7.7.9
   UTP + Glucose-1-phosphate ⇌ PPi + UDP-glucose  (cytosol)
   Genes: 1226675_._3_._peg_._84 or 1226675_._3_._peg_._908

3. rxn05122, EC 3.2.1.67
   H2O + Digalacturonate ⇌ 2 D-Galacturonate  (cytosol)
   Genes: 1226675_._3_._peg_._568

4. L-ribulose-5-phosphate 3-epimerase, EC 5.-.-.-, 5.1.3.1, 5.1.3.22
   L-ribulose-5-phosphate ⇌ L-Xylulose 5-phosphate  (cytosol)
   Genes: 1226675_._3_._peg_._1717

5. L-Arabitol:NADP+ 1-oxidoreductase, EC 1.1.1.21
   NADP + L-Lyxitol ⇌ NADPH + H+ + L-Arabinose  (cytosol)
   Genes: 1226675_._3_._peg_._1303

6. L-Arabinose aldose-ketose-isomerase, EC 5.3.1.4
   L-Arabinose ⇌ L-Ribulose  (cytosol)
   Genes: 1226675_._3_._peg_._1023

7. L-xylulose 1-phosphate glycolaldehyde-lyase (glycerone-phosphate-forming), EC 4.1.2.19
   L-Xylulose 1-phosphate ⇌ Glycerone-phosphate + Glycolaldehyde  (cytosol)
   Genes: 1226675_._3_._peg_._886